Lyngbya_aestuarii_BL_J01_net_KBase_model (jackmeersman/ComputationalBiologyResearch): Alanine, aspartate and glutamate metabolism
Organism: Lyngbya aestuarii
16 reactions and 23 genes.
The model file names no subsystems; reactions are grouped by the subsystem or pathway that their identifiers have in BiGG, VMH, KEGG or MetaCyc, so a group may be only a fragment of its pathway.

reaction | equation | compartment | EC | gene rule | PMID
Succinate-semialdehyde:NADP+ oxidoreductase | H2O + NADP + 4-Oxobutanoate -> NADPH + Succinate + 2 H+ | cytosol_0 | 1.2.1.16, 1.2.1.79 | kb|g.210635.CDS.5350 | -
N-Acetyl-L-aspartate amidohydrolase | H2O + N-Acetyl-L-aspartate <-> Acetate + L-Aspartate | cytosol_0 | 3.5.1.15 | kb|g.210635.CDS.4805 | -
L-Aspartic acid:oxygen oxidoreductase (deaminating) | H2O + O2 + L-Aspartate -> NH3 + H2O2 + Oxaloacetate | cytosol_0 | 1.4.3.16, 1.4.3.2 | kb|g.210635.CDS.2603 | -
L-Aspartate:2-oxoglutarate aminotransferase | 2-Oxoglutarate + L-Aspartate <-> L-Glutamate + Oxaloacetate | cytosol_0 | 2.6.1.1 | kb|g.210635.CDS.4153 or kb|g.210635.CDS.1128 or kb|g.210635.CDS.2218 or kb|g.210635.CDS.3242 or kb|g.210635.CDS.1902 | -
L glutamine D fructose 6 phosphate isomerase deaminating | L-Glutamine + D-fructose-6-phosphate <-> L-Glutamate + D-Glucosamine phosphate | cytosol_0 | 2.6.1.16 | kb|g.210635.CDS.3968 | -
S 1 pyrroline 5 carboxylate NAD oxidoreductase | 2 H2O + NAD + 1-Pyrroline-5-carboxylate <-> NADH + L-Glutamate + H+ | cytosol_0 | 1.5.1.12 | kb|g.210635.CDS.823 or kb|g.210635.CDS.6018 | -
L-Glutamate:NAD+ oxidoreductase (deaminating) | H2O + NAD + L-Glutamate <-> NADH + NH3 + 2-Oxoglutarate + H+ | cytosol_0 | 1.4.1.2, 1.4.1.3, 1.4.1.4 | kb|g.210635.CDS.4249 | -
L-Glutamate:NADP+ oxidoreductase (deaminating) | H2O + NADP + L-Glutamate <-> NADPH + NH3 + 2-Oxoglutarate + H+ | cytosol_0 | 1.4.1.3, 1.4.1.4 | kb|g.210635.CDS.228 or kb|g.210635.CDS.4249 | -
L-Glutamate:ammonia ligase (ADP-forming) | ATP + NH3 + L-Glutamate -> ADP + Phosphate + L-Glutamine + H+ | cytosol_0 | 6.3.1.2 | ((kb|g.210635.CDS.3514)) or ((kb|g.210635.CDS.2335)) | -
L-Glutamine amidohydrolase | H2O + L-Glutamine -> NH3 + L-Glutamate | cytosol_0 | 3.5.1.2, 3.5.1.38, 6.3.5.4 | ((kb|g.210635.CDS.5657)) or ((kb|g.210635.CDS.4127)) | -
L-Citrulline:L-aspartate ligase (AMP-forming) | ATP + L-Aspartate + Citrulline <-> PPi + AMP + 2 H+ + L-Argininosuccinate | cytosol_0 | 6.3.4.5 | kb|g.210635.CDS.2219 | -
2 Nomega L argininosuccinate arginine lyase fumarate forming | L-Argininosuccinate <-> L-Arginine + Fumarate | cytosol_0 | 4.3.2.1 | kb|g.210635.CDS.3758 or kb|g.210635.CDS.2493 | -
Succinate-semialdehyde:NAD+ oxidoreductase | H2O + NAD + 4-Oxobutanoate -> NADH + Succinate + 2 H+ | cytosol_0 | 1.2.1.16, 1.2.1.24 | kb|g.210635.CDS.5350 | -
Carbon dioxide ammonia ligase ADP forming carbamate phosphorylating | H2O + 2 ATP + CO2 + NH3 <-> 2 ADP + Phosphate + 3 H+ + Carbamoylphosphate | cytosol_0 | 6.3.4.16, 6.3.4.16- | kb|g.210635.CDS.5429 | -
L-Alanine:NAD+ oxidoreductase (deaminating) | H2O + NAD + L-Alanine <-> NADH + NH3 + Pyruvate + H+ | cytosol_0 | 1.4.1.1 | kb|g.210635.CDS.4294 | -
L-Asparagine amidohydrolase | H2O + L-Asparagine -> NH3 + L-Aspartate | cytosol_0 | 3.5.1.1, 3.5.1.38 | kb|g.210635.CDS.464 | -

Genes: kb|g.210635.CDS.5350, kb|g.210635.CDS.2603, kb|g.210635.CDS.3758, kb|g.210635.CDS.2493, kb|g.210635.CDS.4805, kb|g.210635.CDS.3968, kb|g.210635.CDS.823, kb|g.210635.CDS.6018, kb|g.210635.CDS.4249, kb|g.210635.CDS.3514, kb|g.210635.CDS.2335, kb|g.210635.CDS.5429, kb|g.210635.CDS.5657, kb|g.210635.CDS.4127, kb|g.210635.CDS.228, kb|g.210635.CDS.4294, kb|g.210635.CDS.4153, kb|g.210635.CDS.1128, kb|g.210635.CDS.2218, kb|g.210635.CDS.3242, kb|g.210635.CDS.1902, kb|g.210635.CDS.2219, kb|g.210635.CDS.464